Glycerolipid metabolism in Taylorella asinigenitalis 14/45
Subsystem of Path2Models BMID000000142579, a genome-scale metabolic model of Taylorella asinigenitalis 14/45. It holds 4 reactions and 5 genes.
The model assigns no subsystems; reactions are grouped by the KEGG pathway of their KEGG reaction, so a group may be only a fragment of its pathway. Arrows are two-way because the pipeline did not curate directions.

reaction | equation | compartment | EC | gene rule | PMID
acyl-CoA:1-acyl-sn-glycerol-3-phosphate 2-O-acyltransferase | a 1,2-diacylglycerol-3-phosphate + CoA ⇌ 1-acyl-sn-glycerol 3-phosphate + acyl-CoA | intracellular | 2.3.1.51 | KUM_0606 or KUM_1000 | -
acyl-CoA:sn-glycerol-3-phosphate 1-O-acyltransferase | CoA + 1-acyl-sn-glycerol 3-phosphate ⇌ acyl-CoA + sn-glycerol 3-phosphate(2-) | intracellular | 2.3.1.15 | KUM_0563 or KUM_0821 | -
ATP:1,2-diacylglycerol 3-phosphotransferase | H(+) + a 1,2-diacylglycerol-3-phosphate + ADP ⇌ ATP + 1,2-diacyl-sn-glycerol | intracellular | 2.7.1.107 | KUM_0223 | -
1,2-diacyl-sn-glycerol 3-phosphate phosphohydrolase | 1,2-diacyl-sn-glycerol + phosphate ⇌ a 1,2-diacylglycerol-3-phosphate + H2O | intracellular | 3.1.3.4, 3.1.3.81 | KUM_0223 | -

Genes: KUM_0606, KUM_1000, KUM_0563, KUM_0821, KUM_0223